One subsystem of ec042 (PaulineGHG/aucomana), a genome-scale metabolic model of an organism or community that the file does not name: 3 reactions and 2 genes.

reaction | equation | compartment | EC | gene rule | PMID
Formate:tetrahydrofolate ligase (ADP-forming) | formate + a tetrahydrofolate + ATP -> an N10-formyltetrahydrofolate + ADP + phosphate | cytosol | - | EC042_2315 | -
bifunctional protein FolD [includes: methylenetetrahydrofolat dehydrogenase; methenyltetrahydrofolate cyclohydrolase] | a 5,10-methenyltetrahydrofolate + H2O <-> H+ + an N10-formyltetrahydrofolate | cytosol | - | EC042_0572 | -
bifunctional protein FolD [includes: methylenetetrahydrofolat dehydrogenase; methenyltetrahydrofolate cyclohydrolase] | a 5,10-methylenetetrahydrofolate + NADP+ <-> a 5,10-methenyltetrahydrofolate + NADPH | cytosol | - | EC042_0572 | -

Genes: EC042_2315, EC042_0572

Subsystem: formate assimilation into 5,10-methylenetetrahydrofolate